Cardiolipin Biosynthesis CL(18:0/22:5(4Z,7Z,10Z,13Z,16Z)/22:5(4Z,7Z,10Z,13Z,16Z)/16:0) (SMP0078506, PW079522)

Organism: Bos taurus
Category: Metabolic

Summary:
Cardiolipin (CL) is an important component of the inner mitochondrial membrane where it constitutes about 20% of the total lipid composition. It is essential for the optimal function of numerous enzymes that are involved in mitochondrial energy metabolism. (Wikipedia) Cardiolipin biosynthesis occurs mainly in the mitochondria, but there also exists an alternative synthesis route for CDP-diacylglycerol that takes place in the endoplasmic reticulum. This second route may supplement this pathway. All membrane-localized enzymes are coloured dark green in the image. First, dihydroxyacetone phosphate (or glycerone phosphate) from glycolysis is used by the cytosolic enzyme glycerol-3-phosphate dehydrogenase [NAD(+)] to synthesize sn-glycerol 3-phosphate. Second, the mitochondrial outer membrane enzyme glycerol-3-phosphate acyltransferase esterifies an acyl-group to the sn-1 position of sn-glycerol 3-phosphate to form 1-acyl-sn-glycerol 3-phosphate (lysophosphatidic acid or LPA). Third, the enzyme 1-acyl-sn-glycerol-3-phosphate acyltransferase converts LPA into phosphatidic acid (PA or 1,2-diacyl-sn-glycerol 3-phosphate) by esterifying an acyl-group to the sn-2 position of the glycerol backbone. PA is then transferred to the inner mitochondrial membrane to continue cardiolipin synthesis. Fourth, magnesium-dependent phosphatidate cytidylyltransferase catalyzes the conversion of PA into CDP-diacylglycerol. Fifth, CDP-diacylglycerol--glycerol-3-phosphate 3-phosphatidyltransferase synthesizes phosphatidylglycerophosphate (PGP). Sixth, phosphatidylglycerophosphatase and protein-tyrosine phosphatase dephosphorylates PGP to form phosphatidylglycerol (PG). Last, cardiolipin synthase catalyzes the synthesis of cardiolipin by transferring a phosphatidyl group from a second CDP-diacylglycerol to PG. It requires a divalent metal cation cofactor.

Proteins:
Glycerol-3-phosphate dehydrogenase [NAD(+)], cytoplasmic (GPD1, Q5EA88); Phosphatidate cytidylyltransferase 2 (CDS2, A0JNC1); Dihydroxyacetone phosphate acyltransferase (GNPAT, A4IF87); CDP-diacylglycerol--glycerol-3-phosphate 3-phosphatidyltransferase, mitochondrial (PGS1, Q2KJ28); CRLS1 protein (CRLS1, A5PJS7); Protein tyrosine phosphatase, mitochondrial 1 (PTPMT1, Q2NKZ7); 1-acyl-sn-glycerol-3-phosphate acyltransferase delta (AGPAT4, Q5E9R2)

Metabolites:
CDP-DG(18:0/22:5(4Z,7Z,10Z,13Z,16Z)); CDP-DG(22:5(4Z,7Z,10Z,13Z,16Z)/16:0); CL(18:0/22:5(4Z,7Z,10Z,13Z,16Z)/22:5(4Z,7Z,10Z,13Z,16Z)/16:0); Coenzyme A; Cytidine monophosphate; Cytidine triphosphate; Dihydroxyacetone phosphate; Glycerol 3-phosphate; Hydrogen Ion; LPA(18:0/0:0); NAD; NADH; Osbondoyl-CoA; PA(18:0/22:5(4Z,7Z,10Z,13Z,16Z)); PG(18:0/22:5(4Z,7Z,10Z,13Z,16Z)); PGP(18:0/22:5(4Z,7Z,10Z,13Z,16Z)); Phosphate; Pyrophosphate; Stearoyl-CoA; Water

Reactions:
1. NADH + Dihydroxyacetone phosphate + Hydrogen Ion => NAD + Glycerol 3-phosphate; catalysed by Glycerol-3-phosphate dehydrogenase [NAD(+)], cytoplasmic (GPD1)
2. Stearoyl-CoA + Glycerol 3-phosphate => Coenzyme A + LPA(18:0/0:0); catalysed by Dihydroxyacetone phosphate acyltransferase (GNPAT)
3. Osbondoyl-CoA + LPA(18:0/0:0) => Coenzyme A + PA(18:0/22:5(4Z,7Z,10Z,13Z,16Z)); catalysed by 1-acyl-sn-glycerol-3-phosphate acyltransferase delta (AGPAT4)
4. Transport: PA(18:0/22:5(4Z,7Z,10Z,13Z,16Z)) [Mitochondrial Outer Membrane] => PA(18:0/22:5(4Z,7Z,10Z,13Z,16Z)) [Mitochondrial Inner Membrane]
5. Cytidine triphosphate + PA(18:0/22:5(4Z,7Z,10Z,13Z,16Z)) => CDP-DG(18:0/22:5(4Z,7Z,10Z,13Z,16Z)) + Pyrophosphate; catalysed by Phosphatidate cytidylyltransferase 2 (CDS2); EC 2.7.7.41
6. CDP-DG(18:0/22:5(4Z,7Z,10Z,13Z,16Z)) + Glycerol 3-phosphate => Cytidine monophosphate + PGP(18:0/22:5(4Z,7Z,10Z,13Z,16Z)); catalysed by CDP-diacylglycerol--glycerol-3-phosphate 3-phosphatidyltransferase, mitochondrial (PGS1); EC 2.7.8.5
7. Water + PGP(18:0/22:5(4Z,7Z,10Z,13Z,16Z)) => PG(18:0/22:5(4Z,7Z,10Z,13Z,16Z)) + Phosphate; catalysed by Protein tyrosine phosphatase, mitochondrial 1 (PTPMT1)
8. PG(18:0/22:5(4Z,7Z,10Z,13Z,16Z)) + CDP-DG(22:5(4Z,7Z,10Z,13Z,16Z)/16:0) => Cytidine monophosphate + CL(18:0/22:5(4Z,7Z,10Z,13Z,16Z)/22:5(4Z,7Z,10Z,13Z,16Z)/16:0); catalysed by CRLS1 protein (CRLS1)

Linked pathways:
Glycolysis via Dihydroxyacetone phosphate